# Biosynthesis of secondary metabolites - Vitis riparia (riverbank grape) (part 4 of 5)
KEGG pathway vri01110
Organism: Vitis riparia (riverbank grape) (Eukaryotes > Plants > Eudicots > Grape family)
Projected from a reference pathway through KEGG orthologs, so not all of it need apply to this organism.

Further reactions:
* Isopentenyladenosine-5'-triphosphate <=> trans-Zeatin riboside triphosphate. Isopentenyladenosine-5'-triphosphate + [Reduced NADPH---hemoprotein reductase] + Oxygen <=> trans-Zeatin riboside triphosphate + [Oxidized NADPH---hemoprotein reductase] + H2O (R08053). Catalysed by cytokinin trans-hydroxylase: 117929774.
* Dimethylallyl diphosphate <=> Isoprene. Dimethylallyl diphosphate <=> Isoprene + Diphosphate (R08199, EC 4.2.3.27). Catalysed by isoprene synthase: 117926341, 117926354, 117926476.
* Dimethylallyl diphosphate <=> 1-Hydroxy-2-methyl-2-butenyl 4-diphosphate. Dimethylallyl diphosphate + 2 Oxidized ferredoxin + H2O <=> 1-Hydroxy-2-methyl-2-butenyl 4-diphosphate + 2 Reduced ferredoxin + 2 H+ (R08210, EC 1.17.7.4). Catalysed by 4-hydroxy-3-methylbut-2-en-1-yl diphosphate reductase: 117911343.
* Menaquinone <=> Menaquinol. Menaquinone + H+ + NADH <=> Menaquinol + NAD+ (R02964, EC 1.6.5.2). Catalysed by NAD(P)H dehydrogenase (quinone): 117909670, 117909875, 117913530, 117916219, 117923295, 117923405.
* Phylloquinol <=> Phylloquinone. Phylloquinone + NADH + H+ <=> Phylloquinol + NAD+ (R03816, EC 1.6.5.2). Catalysed by NAD(P)H dehydrogenase (quinone): 117909670, 117909875, 117913530, 117916219, 117923295, 117923405.
* L-Glutamate <=> 2-Oxoglutarate. 2 L-Glutamate + NAD+ <=> L-Glutamine + 2-Oxoglutarate + NADH + H+ (R00093, EC 1.4.1.14). Catalysed by glutamate synthase (NADH): 117933639.
* 2-Oxoglutarate <=> Succinyl-CoA. 2-Oxoglutarate + CoA + NAD+ <=> Succinyl-CoA + CO2 + NADH + H+ (R08549, EC 1.2.1.105). Catalysed by 2-oxoglutarate dehydrogenase E1 component: 117928084; dihydrolipoyl dehydrogenase: 117914863, 117914956, 117929810; 2-oxoglutarate dehydrogenase E2 component (dihydrolipoamide succinyltransferase): 117923705.
* L-Glutamate <=> L-Glutamyl 5-phosphate. ATP + L-Glutamate <=> ADP + L-Glutamyl 5-phosphate (R00239, EC 2.7.2.11). Catalysed by delta-1-pyrroline-5-carboxylate synthetase: 117919926, 117927906.
* L-Glutamate <=> N-Acetyl-L-glutamate. Acetyl-CoA + L-Glutamate <=> CoA + N-Acetyl-L-glutamate (R00259, EC 2.3.1.1). Catalysed by glutamate N-acetyltransferase / amino-acid N-acetyltransferase: 117921321; amino-acid N-acetyltransferase: 117918326.
* N-Acetyl-L-glutamate <=> N-Acetyl-L-glutamate 5-phosphate. ATP + N-Acetyl-L-glutamate <=> ADP + N-Acetyl-L-glutamate 5-phosphate (R02649, EC 2.7.2.8). Catalysed by acetylglutamate kinase: 117911994.
* Uroporphyrinogen I <=> Coproporphyrinogen I. Uroporphyrinogen I <=> Coproporphyrinogen I + 4 CO2 (R04972, EC 4.1.1.37). Catalysed by uroporphyrinogen decarboxylase: 117909269, 117929168.
* Coproporphyrinogen III <=> Coproporphyrin III. Coproporphyrinogen III + 3 Oxygen <=> Coproporphyrin III + 3 Hydrogen peroxide (R04178, EC 1.3.3.15). Catalysed by protoporphyrinogen/coproporphyrinogen III oxidase: 117919088, 117931278.
* Protoporphyrin <=> Magnesium protoporphyrin. ATP + Protoporphyrin + Magnesium cation + H2O <=> ADP + Orthophosphate + Magnesium protoporphyrin + 2 H+ (R03877, EC 6.6.1.1). Catalysed by magnesium chelatase subunit H: 117921196; magnesium chelatase subunit D: 117916503; magnesium chelatase subunit I: 117923860.
* Magnesium protoporphyrin <=> Magnesium protoporphyrin monomethyl ester. S-Adenosyl-L-methionine + Magnesium protoporphyrin <=> S-Adenosyl-L-homocysteine + Magnesium protoporphyrin monomethyl ester (R04237, EC 2.1.1.11). Catalysed by magnesium-protoporphyrin O-methyltransferase: 117904922.
* Magnesium protoporphyrin monomethyl ester <=> 13(1)-Hydroxy-magnesium-protoporphyrin IX 13-monomethyl ester. Magnesium protoporphyrin monomethyl ester + NADPH + H+ + Oxygen <=> 13(1)-Hydroxy-magnesium-protoporphyrin IX 13-monomethyl ester + NADP+ + H2O (R06265, EC 1.14.13.81). Catalysed by magnesium-protoporphyrin IX monomethyl ester (oxidative) cyclase: 117919975.
* 13(1)-Hydroxy-magnesium-protoporphyrin IX 13-monomethyl ester <=> 13(1)-Oxo-magnesium-protoporphyrin IX 13-monomethyl ester. 13(1)-Hydroxy-magnesium-protoporphyrin IX 13-monomethyl ester + NADPH + H+ + Oxygen <=> 13(1)-Oxo-magnesium-protoporphyrin IX 13-monomethyl ester + NADP+ + 2 H2O (R06266, EC 1.14.13.81). Catalysed by magnesium-protoporphyrin IX monomethyl ester (oxidative) cyclase: 117919975.
* 13(1)-Oxo-magnesium-protoporphyrin IX 13-monomethyl ester <=> Divinylprotochlorophyllide. 13(1)-Oxo-magnesium-protoporphyrin IX 13-monomethyl ester + NADPH + H+ + Oxygen <=> Divinylprotochlorophyllide + NADP+ + 2 H2O (R06267, EC 1.14.13.81). Catalysed by magnesium-protoporphyrin IX monomethyl ester (oxidative) cyclase: 117919975.
* Heme <=> Heme O. Heme + H2O + trans,trans-Farnesyl diphosphate <=> Heme O + Diphosphate (R07411, EC 2.5.1.141). Catalysed by heme o synthase: 117931589.
* Heme O <=> Heme A. Heme O + H2O + 2 Acceptor <=> Heme A + 2 Reduced acceptor (R07412, EC 1.17.99.9). Catalysed by heme a synthase: 117909003.
* Heme <=> Biliverdin. Heme + 6 Reduced ferredoxin + 3 Oxygen + 6 H+ <=> Biliverdin + Fe2+ + CO + 6 Oxidized ferredoxin + 3 H2O (R11579, EC 1.14.15.20). Catalysed by heme oxygenase (biliverdin-producing, ferredoxin): 117925736.
* 3-Phospho-D-glycerate <=> 3-Phospho-D-glyceroyl phosphate. ATP + 3-Phospho-D-glycerate <=> ADP + 3-Phospho-D-glyceroyl phosphate (R01512, EC 2.7.2.3). Catalysed by phosphoglycerate kinase: 117909066, 117909161, 117919860.
* 3-Phospho-D-glycerate <=> 3-Phosphonooxypyruvate. 3-Phospho-D-glycerate + NAD+ <=> 3-Phosphonooxypyruvate + NADH + H+ (R01513, EC 1.1.1.95). Catalysed by D-3-phosphoglycerate dehydrogenase / 2-oxoglutarate reductase: 117906119, 117911364, 117922268.
* L-Serine <=> Pyruvate. L-Serine <=> Pyruvate + Ammonia (R00220, EC 4.3.1.19). Catalysed by threonine dehydratase: 117920782.
* L-Serine <=> O-Phospho-L-serine. O-Phospho-L-serine + H2O <=> L-Serine + Orthophosphate (R00582, EC 3.1.3.3). Catalysed by phosphoserine phosphatase: 117934455.
* O-Phospho-L-serine <=> 3-Phosphonooxypyruvate. O-Phospho-L-serine + 2-Oxoglutarate <=> 3-Phosphonooxypyruvate + L-Glutamate (R04173, EC 2.6.1.52). Catalysed by phosphoserine aminotransferase: 117913155.
* L-Cystathionine <=> L-Homocysteine. L-Cystathionine + H2O <=> L-Homocysteine + Ammonia + Pyruvate (R01286, EC 4.4.1.13). Catalysed by cysteine-S-conjugate beta-lyase: 117921337.
* 2-(2'-Methylthio)ethylmalic acid <=> 3-(2'-Methylthio)ethylmalic acid (R08620, EC 4.2.1.170). Catalysed by 3-isopropylmalate/(R)-2-methylmalate dehydratase large subunit: 117913937, 117920171.
* 2-Oxo-5-methylthiopentanoic acid <=> Homomethionine. 2-Oxo-5-methylthiopentanoic acid + L-Amino acid <=> Homomethionine + 2-Oxo acid (R08622, EC 2.6.1.-). Catalysed by branched-chain amino acid aminotransferase: 117907405, 117907781, 117918734.
* 4-Methylthiobutylthiohydroximate <=> 3-Methylthiopropyl-desulfoglucosinolate. 4-Methylthiobutylthiohydroximate + UDP-glucose <=> 3-Methylthiopropyl-desulfoglucosinolate + UDP (R08668, EC 2.4.1.195). Catalysed by N-hydroxythioamide S-beta-glucosyltransferase: 117920122, 117934503.
* L-Homocysteine <=> L-Methionine. 5-Methyltetrahydropteroyltri-L-glutamate + L-Homocysteine <=> Tetrahydropteroyltri-L-glutamate + L-Methionine (R04405, EC 2.1.1.14). Catalysed by 5-methyltetrahydropteroyltriglutamate--homocysteine methyltransferase: 117916496, 117920343.
* L-Homocysteine <=> L-Methionine. S-Methyl-L-methionine + L-Homocysteine <=> 2 L-Methionine (R11063, EC 2.1.1.10). Catalysed by homocysteine S-methyltransferase: 117904462, 117913941, 117919210.
* 2-Phospho-D-glycerate <=> Phosphoenolpyruvate. 2-Phospho-D-glycerate <=> Phosphoenolpyruvate + H2O (R00658, EC 4.2.1.11). Catalysed by enolase 1/2/3: 117904423, 117916927, 117920491, 117933858.
* 2-Phospho-D-glycerate <=> 3-Phospho-D-glycerate (R01518, EC 5.4.2.11, 5.4.2.12). Catalysed by 2,3-bisphosphoglycerate-dependent phosphoglycerate mutase: 117905335; 2,3-bisphosphoglycerate-independent phosphoglycerate mutase: 117920314; 2,3-bisphosphoglycerate-dependent phosphoglycerate mutase: 117917257.
* Ammonia <=> L-Glutamine. L-Glutamine + H2O <=> L-Glutamate + Ammonia (R00256, EC 6.3.5.5). Catalysed by carbamoyl-phosphate synthase large subunit: 117916201; carbamoyl-phosphate synthase small subunit: 117912802.
* L-Proline <=> (S)-1-Pyrroline-5-carboxylate. L-Proline + NAD+ <=> (S)-1-Pyrroline-5-carboxylate + NADH + H+ (R01248, EC 1.5.1.2). Catalysed by pyrroline-5-carboxylate reductase: 117920880.
* L-Proline <=> (S)-1-Pyrroline-5-carboxylate. L-Proline + NADP+ <=> (S)-1-Pyrroline-5-carboxylate + NADPH + H+ (R01251, EC 1.5.1.2). Catalysed by pyrroline-5-carboxylate reductase: 117920880.
* L-Proline <=> (S)-1-Pyrroline-5-carboxylate. L-Proline + Quinone <=> (S)-1-Pyrroline-5-carboxylate + Hydroquinone (R01253, EC 1.5.5.2). Catalysed by proline dehydrogenase: 117929556.
* ATP + Glycerol <=> ADP + sn-Glycerol 3-phosphate (R00847, EC 2.7.1.30). Catalysed by glycerol kinase: 117922141, 117922189.
* Links sn-Glycerol 3-phosphate and Glycerol. sn-Glycerol 3-phosphate + H2O <=> Glycerol + Orthophosphate (R00841, EC 3.1.3.21). Catalysed by (DL)-glycerol-3-phosphatase: 117924580.
* ADP <=> ATP. ATP + H2O <=> ADP + Orthophosphate (R00086, EC 3.6.1.15, 3.6.1.5). Catalysed by apyrase: 117916314, 117916678; nucleoside-triphosphatase: 117912959; apyrase: 117914816.
* Links 1-Acylglycerol and Glycerol. 1-Acylglycerol + H2O <=> Glycerol + Fatty acid (R01351, EC 3.1.1.23). Catalysed by acylglycerol lipase: 117923091, 117923357, 117931919, 117934444, 117934445.
* Links D-Glyceraldehyde and D-Glycerate. D-Glyceraldehyde + NAD+ + H2O <=> D-Glycerate + NADH + H+ (R01752, EC 1.2.1.3). Catalysed by aldehyde dehydrogenase (NAD+): 117904975, 117907850, 117911969, 117914660, 117915686, 117915712, 117918748, 117931058; aldehyde dehydrogenase family 7 member A1: 117922584, 117925129.
* Links Triacylglycerol and 1,2-Diacyl-sn-glycerol. Triacylglycerol + H2O <=> 1,2-Diacyl-sn-glycerol + Fatty acid (R02250, EC 3.1.1.3). Catalysed by TAG lipase / steryl ester hydrolase / phospholipase A2 / LPA acyltransferase: 117920342.
* 1,2-Diacyl-sn-glycerol <=> Phosphatidate. Phosphatidate + H2O <=> 1,2-Diacyl-sn-glycerol + Orthophosphate (R02239, EC 3.1.3.4). Catalysed by phosphatidate phosphatase LPIN: 117906519, 117920446; diacylglycerol diphosphate phosphatase / phosphatidate phosphatase: 117904986, 117913822, 117913859, 117922787, 117931412.
* Phosphatidylserine <=> Phosphatidylethanolamine. Phosphatidylserine <=> Phosphatidylethanolamine + CO2 (R02055, EC 4.1.1.65). Catalysed by phosphatidylserine decarboxylase: 117907413, 117926327.
* Phosphatidylethanolamine <=> Phosphatidate. Phosphatidylethanolamine + H2O <=> Ethanolamine + Phosphatidate (R02051, EC 3.1.4.4). Catalysed by phospholipase D1/2: 117907832, 117912032, 117912157, 117914401, 117921430, 117922278, 117924707, 117925342, 117926746, 117932135; phospholipase D3/4: 117913706.
* Phosphatidate <=> CDP-diacylglycerol. CTP + Phosphatidate <=> Diphosphate + CDP-diacylglycerol (R01799, EC 2.7.7.41). Catalysed by phosphatidate cytidylyltransferase: 117908933, 117923582, 117932341.
* Phosphatidylcholine <=> Phosphatidate. Phosphatidylcholine + H2O <=> Phosphatidate + Choline (R01310, EC 3.1.4.4). Catalysed by phospholipase D1/2: 117907832, 117912032, 117912157, 117914401, 117921430, 117922278, 117924707, 117925342, 117926746, 117932135; phospholipase D3/4: 117913706.
* Phosphatidate <=> 1-Acyl-sn-glycerol 3-phosphate. Phosphatidate + CoA <=> 1-Acyl-sn-glycerol 3-phosphate + Acyl-CoA (R02241, EC 2.3.1.51). Catalysed by 1-acyl-sn-glycerol-3-phosphate acyltransferase: 117925438; lysocardiolipin and lysophospholipid acyltransferase: 117905941, 117911769; lysophospholipid acyltransferase: 117904296; lysophosphatidic acid acyltransferase / lysophosphatidylinositol acyltransferase: 117919124, 117920459; TAG lipase / steryl ester hydrolase / phospholipase A2 / LPA acyltransferase: 117920342.
* Phosphatidylcholine <=> 1,2-Diacyl-sn-glycerol. Phosphatidylcholine + H2O <=> 1,2-Diacyl-sn-glycerol + Choline phosphate (R01312, EC 3.1.4.3). Catalysed by phospholipase C: 117904804, 117915701, 117916076, 117932337.
* 1,2-Diacyl-sn-glycerol <=> Phosphatidate. ATP + 1,2-Diacyl-sn-glycerol <=> ADP + Phosphatidate (R02240, EC 2.7.1.107). Catalysed by diacylglycerol kinase (ATP): 117904476, 117908460, 117908638, 117910805, 117910819, 117918896, 117924673, 117926355, 117926885, 117932456.
* Links 1,2-Diacyl-sn-glycerol and Triacylglycerol. Phospholipid + 1,2-Diacyl-sn-glycerol <=> Lysophospholipid + Triacylglycerol (R05333, EC 2.3.1.158). Catalysed by phospholipid:diacylglycerol acyltransferase: 117915678, 117922549, 117925314.
* Links Triacylglycerol and 1,2-Diacyl-sn-glycerol. Triacylglycerol + CoA <=> 1,2-Diacyl-sn-glycerol + Acyl-CoA (R02251, EC 2.3.1.20). Catalysed by diacylglycerol O-acyltransferase 1: 117925364; diacylglycerol O-acyltransferase 2, plant: 117913033, 117913178; diacylglycerol O-acyltransferase 3, plant: 117915410, 117918195; diacylglycerol/phytol O-acyltransferase: 117930284, 117930302, 117930974.
* Links 1,2-Diacyl-sn-glycerol and Sulfoquinovosyldiacylglycerol. UDP-6-sulfoquinovose + 1,2-Diacyl-sn-glycerol <=> Sulfoquinovosyldiacylglycerol + UDP (R06867). Catalysed by sulfoquinovosyltransferase: 117920100.
* Phosphatidylcholine <=> (9Z,12Z,15Z)-Octadecatrienoic acid. Phosphatidylcholine + H2O <=> 1-Acyl-sn-glycero-3-phosphocholine + (9Z,12Z,15Z)-Octadecatrienoic acid (R07859, EC 3.1.1.4). Catalysed by secretory phospholipase A2: 117909839, 117925386; TAG lipase / steryl ester hydrolase / phospholipase A2 / LPA acyltransferase: 117920342.
* Phosphatidylcholine <=> (9Z,12Z,15Z)-Octadecatrienoic acid. Phosphatidylcholine + H2O <=> 2-Acyl-sn-glycero-3-phosphocholine + (9Z,12Z,15Z)-Octadecatrienoic acid (R07860, EC 3.1.1.32). Catalysed by phospholipase A1: 117932714, 117932769; phospholipase A1: 117913538, 117919256.
* Phosphatidylethanolamine <=> 1,2-Diacyl-sn-glycerol. Phosphatidylethanolamine + H2O <=> 1,2-Diacyl-sn-glycerol + Ethanolamine phosphate (R02052, EC 3.1.4.3). Catalysed by phospholipase C: 117904804, 117915701, 117916076, 117932337.
* Phosphatidyl-N-methylethanolamine <=> Phosphatidyl-N-dimethylethanolamine. S-Adenosyl-L-methionine + Phosphatidyl-N-methylethanolamine <=> S-Adenosyl-L-homocysteine + Phosphatidyl-N-dimethylethanolamine (R03424, EC 2.1.1.71). Catalysed by phosphatidyl-N-methylethanolamine N-methyltransferase: 117922506.
* Phosphatidyl-N-dimethylethanolamine <=> Phosphatidylcholine. S-Adenosyl-L-methionine + Phosphatidyl-N-dimethylethanolamine <=> S-Adenosyl-L-homocysteine + Phosphatidylcholine (R01320, EC 2.1.1.71). Catalysed by phosphatidyl-N-methylethanolamine N-methyltransferase: 117922506.
* Phosphatidylethanolamine <=> 1,2-Diacyl-sn-glycerol. CDP-ethanolamine + 1,2-Diacyl-sn-glycerol <=> CMP + Phosphatidylethanolamine (R02057, EC 2.7.8.1). Catalysed by ethanolaminephosphotransferase: 117912920.
* Phosphatidylserine <=> Phosphatidylethanolamine. Phosphatidylethanolamine + L-Serine <=> Phosphatidylserine + Ethanolamine (R07376, EC 2.7.8.29). Catalysed by phosphatidylserine synthase 2: 117912448, 117934377.
* ADP <=> ATP. ATP + NDP <=> ADP + Nucleoside triphosphate (R00331, EC 2.7.4.6). Catalysed by nucleoside-diphosphate kinase: 117903978, 117931186, 117931569.
* L-Ornithine <=> L-Glutamate 5-semialdehyde. L-Ornithine + 2-Oxoglutarate <=> L-Glutamate 5-semialdehyde + L-Glutamate (R00667, EC 2.6.1.13). Catalysed by ornithine--oxo-acid transaminase: 117923940.
* L-Glutamate 5-semialdehyde <=> L-Glutamyl 5-phosphate. L-Glutamate 5-semialdehyde + Orthophosphate + NADP+ <=> L-Glutamyl 5-phosphate + NADPH + H+ (R03313, EC 1.2.1.41). Catalysed by delta-1-pyrroline-5-carboxylate synthetase: 117919926, 117927906.
* N-Acetyl-L-glutamate 5-semialdehyde <=> N-Acetyl-L-glutamate 5-phosphate. N-Acetyl-L-glutamate 5-semialdehyde + Orthophosphate + NADP+ <=> N-Acetyl-L-glutamate 5-phosphate + NADPH + H+ (R03443, EC 1.2.1.38). Catalysed by N-acetyl-gamma-glutamyl-phosphate reductase: 117908887, 117910519.
* L-Ornithine <=> Putrescine. L-Ornithine <=> Putrescine + CO2 (R00670, EC 4.1.1.17). Catalysed by ornithine decarboxylase: 117906978, 117925477.
* N-Methylputrescine <=> 1-Methylpyrrolinium. N-Methylputrescine + Oxygen + H+ <=> 1-Methylpyrrolinium + Hydrogen peroxide + Ammonia (R04027, EC 1.4.3.21). Catalysed by primary-amine oxidase: 117906391, 117914243, 117914474, 117915022, 117915096, 117915349, 117915461, 117933083, 117934397.
* S-Adenosylmethioninamine + Putrescine <=> Spermidine. S-Adenosylmethioninamine + Putrescine <=> 5'-Methylthioadenosine + Spermidine (R01920, EC 2.5.1.16). Catalysed by spermidine synthase: 117905087, 117921792, 117933978.
* sn-Glycerol 3-phosphate <=> Glycerone phosphate. sn-Glycerol 3-phosphate + NAD+ <=> Glycerone phosphate + NADH + H+ (R00842, EC 1.1.1.8). Catalysed by glycerol-3-phosphate dehydrogenase (NAD+): 117919655, 117928044, 117928958, 117930224.
* sn-Glycerol 3-phosphate <=> Glycerone phosphate. sn-Glycerol 3-phosphate + FAD <=> Glycerone phosphate + FADH2 (R00848, EC 1.1.5.3). Catalysed by glycerol-3-phosphate dehydrogenase: 117929270.
* sn-Glycerol 3-phosphate <=> 1-Acyl-sn-glycerol 3-phosphate. sn-Glycerol 3-phosphate + Acyl-CoA <=> 1-Acyl-sn-glycerol 3-phosphate + CoA (R00851, EC 2.3.1.15). Catalysed by glycerol-3-phosphate O-acyltransferase 3/4: 117911764; glycerol-3-phosphate acyltransferase: 117917593, 117920101, 117926332, 117927791, 117932403.
* sn-Glycerol 3-phosphate <=> 2-Acyl-sn-glycerol 3-phosphate. sn-Glycerol 3-phosphate + Acyl-CoA <=> 2-Acyl-sn-glycerol 3-phosphate + CoA (R06872, EC 2.3.1.198). Catalysed by glycerol-3-phosphate acyltransferase: 117917593, 117920101, 117926332, 117927791, 117932403.
* D-Ribulose 5-phosphate <=> D-Xylulose 5-phosphate (R01529, EC 5.1.3.1). Catalysed by ribulose-phosphate 3-epimerase: 117904359, 117930659.
* 4-Hydroxy-3-polyprenylbenzoate <=> 3,4-Dihydroxy-5-polyprenylbenzoate. 4-Hydroxy-3-polyprenylbenzoate + 2 Reduced [2Fe-2S] ferredoxin + Oxygen + 2 H+ <=> 3,4-Dihydroxy-5-polyprenylbenzoate + 2 Oxidized [2Fe-2S] ferredoxin + H2O (R08770, EC 1.14.15.45). Catalysed by 4-hydroxy-3-polyprenylbenzoate 5-hydroxylase / 2-methoxy-6-polyprenylphenol 4-hydroxylase: 117911732.
* 3,4-Dihydroxy-5-polyprenylbenzoate <=> 3-Methoxy-4-hydroxy-5-polyprenylbenzoate. 3,4-Dihydroxy-5-polyprenylbenzoate + S-Adenosyl-L-methionine <=> 3-Methoxy-4-hydroxy-5-polyprenylbenzoate + S-Adenosyl-L-homocysteine (R08771, EC 2.1.1.114). Catalysed by polyprenyldihydroxybenzoate methyltransferase / 3-demethylubiquinol 3-O-methyltransferase: 117918484.
* 3-Methoxy-4-hydroxy-5-polyprenylbenzoate <=> 2-Polyprenyl-6-methoxyphenol. 3-Methoxy-4-hydroxy-5-polyprenylbenzoate <=> 2-Polyprenyl-6-methoxyphenol + CO2 (R08772, EC 4.1.1.130). Catalysed by 4-hydroxy-3-methoxy-5-polyprenylbenzoate decarboxylase: 117905564, 117907720.
* 2-Polyprenyl-6-methoxyphenol <=> 2-Polyprenyl-6-methoxy-1,4-benzoquinone. 2-Polyprenyl-6-methoxyphenol + Oxygen <=> 2-Polyprenyl-6-methoxy-1,4-benzoquinone + H2O (R08773, EC 1.14.13.-). Catalysed by 4-hydroxy-3-polyprenylbenzoate 5-hydroxylase / 2-methoxy-6-polyprenylphenol 4-hydroxylase: 117911732.
* 2-Polyprenyl-6-methoxy-1,4-benzoquinone <=> 2-Polyprenyl-3-methyl-6-methoxy-1,4-benzoquinone. 2-Polyprenyl-6-methoxy-1,4-benzoquinone + S-Adenosyl-L-methionine <=> 2-Polyprenyl-3-methyl-6-methoxy-1,4-benzoquinone + S-Adenosyl-L-homocysteine (R08774). Catalysed by 2-methoxy-6-polyprenyl-1,4-benzoquinol methylase: 117934284.
* 2-Polyprenyl-3-methyl-5-hydroxy-6-methoxy-1,4-benzoquinone <=> Ubiquinone. 2-Polyprenyl-3-methyl-5-hydroxy-6-methoxy-1,4-benzoquinone + S-Adenosyl-L-methionine <=> Ubiquinone + S-Adenosyl-L-homocysteine (R08781, EC 2.1.1.64). Catalysed by polyprenyldihydroxybenzoate methyltransferase / 3-demethylubiquinol 3-O-methyltransferase: 117918484.
* Indolylmethylthiohydroximate <=> Indolylmethyl-desulfoglucosinolate. Indolylmethylthiohydroximate + UDP-glucose <=> Indolylmethyl-desulfoglucosinolate + UDP (R08164, EC 2.4.1.195). Catalysed by N-hydroxythioamide S-beta-glucosyltransferase: 117920122, 117934503.
* D-Fructose 6-phosphate <=> D-Fructose 1,6-bisphosphate. ATP + D-Fructose 6-phosphate <=> ADP + D-Fructose 1,6-bisphosphate (R00756, EC 2.7.1.11). Catalysed by 6-phosphofructokinase 1: 117912746, 117919188, 117923756, 117925246, 117929702, 117933546.
* D-Fructose 1,6-bisphosphate <=> Glycerone phosphate + D-Glyceraldehyde 3-phosphate (R01068, EC 4.1.2.13). Catalysed by fructose-bisphosphate aldolase, class I: 117909647, 117911143, 117912516, 117918099, 117920418.
* D-Glyceraldehyde 3-phosphate <=> Glycerone phosphate (R01015, EC 5.3.1.1). Catalysed by triosephosphate isomerase (TIM): 117911240, 117916681, 117921849, 117928950, 117929219.
* D-Glyceraldehyde 3-phosphate <=> 3-Phospho-D-glyceroyl phosphate. D-Glyceraldehyde 3-phosphate + Orthophosphate + NAD+ <=> 3-Phospho-D-glyceroyl phosphate + NADH + H+ (R01061, EC 1.2.1.12). Catalysed by glyceraldehyde 3-phosphate dehydrogenase (phosphorylating): 117904458, 117908364, 117909096, 117924318, 117929906.
* D-Glyceraldehyde 3-phosphate + D-Fructose 6-phosphate <=> D-Erythrose 4-phosphate + D-Xylulose 5-phosphate. D-Fructose 6-phosphate + D-Glyceraldehyde 3-phosphate <=> D-Erythrose 4-phosphate + D-Xylulose 5-phosphate (R01067, EC 2.2.1.1). Catalysed by transketolase: 117928718, 117932280, 117933619.
* D-Glyceraldehyde 3-phosphate + Sedoheptulose 7-phosphate <=> D-Xylulose 5-phosphate + D-Ribose 5-phosphate. Sedoheptulose 7-phosphate + D-Glyceraldehyde 3-phosphate <=> D-Ribose 5-phosphate + D-Xylulose 5-phosphate (R01641, EC 2.2.1.1). Catalysed by transketolase: 117928718, 117932280, 117933619.
* D-Ribose 5-phosphate <=> 5-Phospho-alpha-D-ribose 1-diphosphate. ATP + D-Ribose 5-phosphate <=> AMP + 5-Phospho-alpha-D-ribose 1-diphosphate (R01049, EC 2.7.6.1). Catalysed by ribose-phosphate pyrophosphokinase: 117907687, 117932453.
* D-Ribose 5-phosphate <=> D-Ribulose 5-phosphate (R01056, EC 5.3.1.6). Catalysed by ribose 5-phosphate isomerase A: 117914545, 117915852, 117923947, 117930924.
* D-Glyceraldehyde 3-phosphate + Sedoheptulose 7-phosphate <=> D-Erythrose 4-phosphate + D-Fructose 6-phosphate. Sedoheptulose 7-phosphate + D-Glyceraldehyde 3-phosphate <=> D-Erythrose 4-phosphate + D-Fructose 6-phosphate (R08575, EC 2.2.1.2). Catalysed by transaldolase: 117904973, 117917691.
* D-Fructose 6-phosphate <=> D-Fructose 1,6-bisphosphate. D-Fructose 1,6-bisphosphate + H2O <=> D-Fructose 6-phosphate + Orthophosphate (R00762, EC 3.1.3.11). Catalysed by fructose-1,6-bisphosphatase I: 117907603, 117909601, 117909739, 117910649, 117919547, 117920933.
* D-Fructose 6-phosphate <=> D-Fructose 1,6-bisphosphate. Diphosphate + D-Fructose 6-phosphate <=> Orthophosphate + D-Fructose 1,6-bisphosphate (R00764, EC 2.7.1.90). Catalysed by diphosphate-dependent phosphofructokinase: 117906805, 117923545, 117927054.
* 2-Oxoadipate <=> Glutaryl-CoA. 2-Oxoadipate + CoA + NAD+ <=> Glutaryl-CoA + CO2 + NADH + H+ (R01933, EC 1.2.1.-). Catalysed by dihydrolipoyl dehydrogenase: 117914863, 117914956, 117929810; 2-oxoglutarate dehydrogenase E2 component (dihydrolipoamide succinyltransferase): 117923705.
* L-2-Aminoadipate 6-semialdehyde <=> N6-(L-1,3-Dicarboxypropyl)-L-lysine. N6-(L-1,3-Dicarboxypropyl)-L-lysine + NAD+ + H2O <=> L-Glutamate + L-2-Aminoadipate 6-semialdehyde + NADH + H+ (R02313, EC 1.5.1.9). Catalysed by alpha-aminoadipic semialdehyde synthase: 117925033.
* N6-(L-1,3-Dicarboxypropyl)-L-lysine <=> L-Lysine. N6-(L-1,3-Dicarboxypropyl)-L-lysine + NADP+ + H2O <=> L-Lysine + 2-Oxoglutarate + NADPH + H+ (R00716, EC 1.5.1.8). Catalysed by alpha-aminoadipic semialdehyde synthase: 117925033.
* L-2-Aminoadipate <=> L-2-Aminoadipate 6-semialdehyde. L-2-Aminoadipate 6-semialdehyde + NAD+ + H2O <=> L-2-Aminoadipate + NADH + H+ (R03102, EC 1.2.1.31). Catalysed by aldehyde dehydrogenase family 7 member A1: 117922584, 117925129.
* L-2-Aminoadipate <=> L-2-Aminoadipate 6-semialdehyde. L-2-Aminoadipate 6-semialdehyde + NADP+ + H2O <=> L-2-Aminoadipate + NADPH + H+ (R03103, EC 1.2.1.31). Catalysed by aldehyde dehydrogenase family 7 member A1: 117922584, 117925129.
* Indole <=> L-Tryptophan. L-Serine + Indole <=> L-Tryptophan + H2O (R00674, EC 4.2.1.20). Catalysed by tryptophan synthase alpha chain: 117919016; tryptophan synthase beta chain: 117909522, 117922974; tryptophan synthase beta chain: 117931442.
* S-Adenosyl-L-methionine <=> S-Adenosylmethioninamine. S-Adenosyl-L-methionine + H+ <=> S-Adenosylmethioninamine + CO2 (R00178, EC 4.1.1.50). Catalysed by S-adenosylmethionine decarboxylase: 117910102, 117914168, 117917657.
* Gibberellin A9 <=> Gibberellin A51. Gibberellin A9 + 2-Oxoglutarate + Oxygen <=> Gibberellin A51 + Succinate + CO2 (R06337, EC 1.14.11.13). Catalysed by gibberellin 2beta-dioxygenase: 117908398, 117908683, 117908749, 117914369, 117915610, 117917699, 117920897, 117923610, 117924149.
* Gibberellin A51 <=> Gibberellin A51-catabolite (R06343, EC 1.14.11.13). Catalysed by gibberellin 2beta-dioxygenase: 117908398, 117908683, 117908749, 117914369, 117915610, 117917699, 117920897, 117923610, 117924149.
* L-Arginine <=> Urea + L-Ornithine. L-Arginine + H2O <=> L-Ornithine + Urea (R00551, EC 3.5.3.1). Catalysed by arginase: 117931576.
* L-Arginine <=> Agmatine. L-Arginine <=> Agmatine + CO2 (R00566, EC 4.1.1.19). Catalysed by arginine decarboxylase: 117911138.
* Agmatine <=> N-Carbamoylputrescine. Agmatine + H2O <=> N-Carbamoylputrescine + Ammonia (R01416, EC 3.5.3.12). Catalysed by agmatine deiminase: 117904479.
* Isocitrate <=> 2-Oxoglutarate. Isocitrate + NAD+ <=> 2-Oxoglutarate + CO2 + NADH + H+ (R00709, EC 1.1.1.41). Catalysed by isocitrate dehydrogenase (NAD+): 117911313, 117912970, 117920740.
* Isocitrate <=> Oxalosuccinate. Isocitrate + NADP+ <=> Oxalosuccinate + NADPH + H+ (R01899, EC 1.1.1.42). Catalysed by isocitrate dehydrogenase: 117908406, 117912817, 117931359.
* Oxalosuccinate <=> 2-Oxoglutarate. Oxalosuccinate <=> 2-Oxoglutarate + CO2 (R00268, EC 1.1.1.42). Catalysed by isocitrate dehydrogenase: 117908406, 117912817, 117931359.
* (S)-Malate <=> Fumarate. (S)-Malate <=> Fumarate + H2O (R01082, EC 4.2.1.2). Catalysed by fumarate hydratase, class II: 117918518, 117931402.
* D-Glucose 1-phosphate <=> ADP-glucose. ADP-glucose + H2O <=> AMP + D-Glucose 1-phosphate (R00951, EC 3.6.1.21). Catalysed by ADP-sugar diphosphatase: 117906951.
* D-Glucose 1-phosphate <=> alpha-D-Glucose 6-phosphate (R00959, EC 5.4.2.2). Catalysed by phosphoglucomutase: 117915456, 117933642.
* alpha-D-Glucose 6-phosphate <=> beta-D-Glucose 6-phosphate (R02739, EC 5.1.3.15, 5.3.1.9). Catalysed by glucose-6-phosphate 1-epimerase: 117913509, 117925146, 117929231, 117930427, 117932217; glucose-6-phosphate isomerase: 117906499, 117906609.
* beta-D-Glucose 6-phosphate <=> D-Glucono-1,5-lactone 6-phosphate. beta-D-Glucose 6-phosphate + NADP+ <=> D-Glucono-1,5-lactone 6-phosphate + NADPH + H+ (R02736, EC 1.1.1.363, 1.1.1.49). Catalysed by glucose-6-phosphate 1-dehydrogenase: 117922492, 117925850, 117927026, 117930109, 117930240, 117931257.
* D-Glucono-1,5-lactone 6-phosphate <=> 6-Phospho-D-gluconate. D-Glucono-1,5-lactone 6-phosphate + H2O <=> 6-Phospho-D-gluconate (R02035, EC 3.1.1.31). Catalysed by 6-phosphogluconolactonase: 117916573, 117933091.
* 6-Phospho-D-gluconate <=> D-Ribulose 5-phosphate. 6-Phospho-D-gluconate + NADP+ <=> D-Ribulose 5-phosphate + CO2 + NADPH + H+ (R01528, EC 1.1.1.44). Catalysed by 6-phosphogluconate dehydrogenase: 117904233, 117917865.
* 6-Phospho-D-gluconate <=> D-Ribulose 5-phosphate. 6-Phospho-D-gluconate + NAD+ <=> D-Ribulose 5-phosphate + CO2 + NADH + H+ (R10221, EC 1.1.1.343). Catalysed by 6-phosphogluconate dehydrogenase: 117904233, 117917865.
* beta-D-Glucose 6-phosphate <=> D-Glucono-1,5-lactone 6-phosphate. beta-D-Glucose 6-phosphate + NAD+ <=> D-Glucono-1,5-lactone 6-phosphate + NADH + H+ (R10907, EC 1.1.1.363). Catalysed by glucose-6-phosphate 1-dehydrogenase: 117922492, 117925850, 117927026, 117930109, 117930240, 117931257.
* alpha-D-Glucose 6-phosphate <=> beta-D-Fructose 6-phosphate (R02740, EC 5.3.1.9). Catalysed by glucose-6-phosphate isomerase: 117906499, 117906609.
* alpha-D-Glucose 6-phosphate <=> D-Fructose 6-phosphate (R13199, EC 5.3.1.9). Catalysed by glucose-6-phosphate isomerase: 117906499, 117906609.
* D-Glucose 1-phosphate <=> D-Glucose 6-phosphate (R08639, EC 5.4.2.2). Catalysed by phosphoglucomutase: 117915456, 117933642.
* D-Glucose 6-phosphate <=> D-Glucose. ATP + D-Glucose <=> ADP + D-Glucose 6-phosphate (R00299, EC 2.7.1.1). Catalysed by hexokinase: 117906935, 117916505, 117919136, 117921685, 117925691.
* D-Gluconic acid <=> 6-Phospho-D-gluconate. ATP + D-Gluconic acid <=> ADP + 6-Phospho-D-gluconate (R01737, EC 2.7.1.12). Catalysed by gluconokinase: 117932951.
* D-Glucose 6-phosphate <=> D-Fructose 6-phosphate (R00771, EC 5.3.1.9). Catalysed by glucose-6-phosphate isomerase: 117906499, 117906609.
* D-Glucose 6-phosphate <=> 1D-myo-Inositol 3-phosphate (R07324, EC 5.5.1.4). Catalysed by myo-inositol-1-phosphate synthase: 117918656.
* 1D-myo-Inositol 3-phosphate <=> myo-Inositol. 1D-myo-Inositol 3-phosphate + H2O <=> myo-Inositol + Orthophosphate (R01187, EC 3.1.3.25). Catalysed by myo-inositol-1(or 4)-monophosphatase: 117915497; inositol-phosphate phosphatase / L-galactose 1-phosphate phosphatase: 117923349; inositol-phosphate phosphatase / L-galactose 1-phosphate phosphatase / histidinol-phosphatase: 117909421.
* 1D-myo-Inositol 3-phosphate <=> myo-Inositol. ATP + myo-Inositol <=> ADP + 1D-myo-Inositol 3-phosphate (R07279, EC 2.7.1.64). Catalysed by 1D-myo-inositol 3-kinase: 117916771.
* Starch <=> D-Glucose 1-phosphate. Starch + Orthophosphate <=> Amylose + D-Glucose 1-phosphate (R02111, EC 2.4.1.1). Catalysed by glycogen phosphorylase: 117916194, 117923586, 117925697, 117929873; 4-alpha-glucanotransferase: 117918727, 117920368.
* Starch <=> Maltose + Dextrin. Starch <=> Dextrin + Maltose (R02112, EC 3.2.1.1, 3.2.1.2). Catalysed by alpha-amylase: 117907846, 117910088, 117911686, 117911700, 117911825, 117929569; beta-amylase: 117905789, 117914981, 117925840, 117931561, 117931620, 117933599, 117933945.
* Maltodextrin <=> Maltose. Maltodextrin + H2O <=> Maltose (R11262, EC 3.2.1.1, 3.2.1.2). Catalysed by alpha-amylase: 117907846, 117910088, 117911686, 117911700, 117911825, 117929569; beta-amylase: 117905789, 117914981, 117925840, 117931561, 117931620, 117933599, 117933945.
* alpha,alpha-Trehalose <=> D-Glucose. alpha,alpha-Trehalose + H2O <=> 2 D-Glucose (R00010, EC 3.2.1.28). Catalysed by alpha,alpha-trehalase: 117927106.
* Naringenin <=> Eriodictyol. Naringenin + [Reduced NADPH---hemoprotein reductase] + Oxygen <=> Eriodictyol + [Oxidized NADPH---hemoprotein reductase] + H2O (R02442, EC 1.14.14.81, 1.14.14.82). Catalysed by flavonoid 3'-monooxygenase: 117904722; flavonoid 3',5'-hydroxylase: 117916337, 117916343, 117916516, 117916517, 117916518.
* Eriodictyol <=> Taxifolin. Eriodictyol + 2-Oxoglutarate + Oxygen <=> Taxifolin + Succinate + CO2 (R03640, EC 1.14.11.9). Catalysed by naringenin 3-dioxygenase: 117907342, 117912217, 117912816, 117913309.
* Taxifolin <=> Quercetin. Taxifolin + 2-Oxoglutarate + Oxygen <=> Quercetin + Succinate + CO2 + H2O (R02160, EC 1.14.20.6). Catalysed by flavonol synthase: 117905961, 117906026, 117906419, 117907623.
* Quercetin <=> Myricetin. Quercetin + [Reduced NADPH---hemoprotein reductase] + Oxygen <=> Myricetin + [Oxidized NADPH---hemoprotein reductase] + H2O (R10258, EC 1.14.14.81). Catalysed by flavonoid 3',5'-hydroxylase: 117916337, 117916343, 117916516, 117916517, 117916518.
* Myricetin <=> Laricitrin. Myricetin + S-Adenosyl-L-methionine <=> Laricitrin + S-Adenosyl-L-homocysteine (R06815, EC 2.1.1.267). Catalysed by flavonoid O-methyltransferase: 117911684, 117922688, 117923246.
* Laricitrin <=> Syringetin. Laricitrin + S-Adenosyl-L-methionine <=> Syringetin + S-Adenosyl-L-homocysteine (R06816, EC 2.1.1.267). Catalysed by flavonoid O-methyltransferase: 117911684, 117922688, 117923246.
* Taxifolin <=> Dihydromyricetin. Taxifolin + [Reduced NADPH---hemoprotein reductase] + Oxygen <=> Dihydromyricetin + [Oxidized NADPH---hemoprotein reductase] + H2O (R03639, EC 1.14.14.81). Catalysed by flavonoid 3',5'-hydroxylase: 117916337, 117916343, 117916516, 117916517, 117916518.
* Dihydromyricetin <=> Myricetin. Dihydromyricetin + 2-Oxoglutarate + Oxygen <=> Myricetin + Succinate + CO2 + H2O (R06539, EC 1.14.20.6). Catalysed by flavonol synthase: 117905961, 117906026, 117906419, 117907623.
* Eriodictyol <=> Pentahydroxyflavanone. Eriodictyol + [Reduced NADPH---hemoprotein reductase] + Oxygen <=> Pentahydroxyflavanone + [Oxidized NADPH---hemoprotein reductase] + H2O (R04902, EC 1.14.14.81). Catalysed by flavonoid 3',5'-hydroxylase: 117916337, 117916343, 117916516, 117916517, 117916518.
* Pentahydroxyflavanone <=> Dihydromyricetin. Pentahydroxyflavanone + 2-Oxoglutarate + Oxygen <=> Dihydromyricetin + Succinate + CO2 (R05039, EC 1.14.11.9). Catalysed by naringenin 3-dioxygenase: 117907342, 117912217, 117912816, 117913309.
* Apigenin <=> Luteolin. Apigenin + [Reduced NADPH---hemoprotein reductase] + Oxygen <=> Luteolin + [Oxidized NADPH---hemoprotein reductase] + H2O (R06537, EC 1.14.14.81, 1.14.14.82). Catalysed by flavonoid 3'-monooxygenase: 117904722; flavonoid 3',5'-hydroxylase: 117916337, 117916343, 117916516, 117916517, 117916518.
* O-Succinyl-L-homoserine <=> Succinate + L-Cystathionine. O-Succinyl-L-homoserine + L-Cysteine <=> L-Cystathionine + Succinate (R03260, EC 2.5.1.48). Catalysed by cystathionine gamma-synthase: 117931395, 117931396.
* Succinate <=> Succinyl-CoA. GTP + Succinate + CoA <=> GDP + Orthophosphate + Succinyl-CoA (R00432, EC 6.2.1.4). Catalysed by succinyl-CoA synthetase alpha subunit: 117905001, 117923605; succinyl-CoA synthetase beta subunit: 117918693.
* Succinate <=> Succinyl-CoA. ITP + Succinate + CoA <=> IDP + Orthophosphate + Succinyl-CoA (R00727, EC 6.2.1.4). Catalysed by succinyl-CoA synthetase alpha subunit: 117905001, 117923605; succinyl-CoA synthetase beta subunit: 117918693.
* Succinate <=> Fumarate. Quinone + Succinate <=> Hydroquinone + Fumarate (R02164, EC 1.3.5.1). Catalysed by succinate dehydrogenase (ubiquinone) flavoprotein subunit: 117912845; succinate dehydrogenase (ubiquinone) iron-sulfur subunit: 117919211, 117930832.
* O-Phospho-L-homoserine <=> L-Cystathionine. O-Phospho-L-homoserine + L-Cysteine <=> L-Cystathionine + Orthophosphate (R13363, EC 2.5.1.160). Catalysed by plant cystathionine gamma-synthase: 117931395, 117931396.
* L-Threonine <=> Glycine. L-Threonine <=> Glycine + Acetaldehyde (R00751, EC 4.1.2.48). Catalysed by threonine aldolase: 117930917.
* L-Threonine <=> 2-Oxobutanoate. L-Threonine <=> 2-Oxobutanoate + Ammonia (R00996, EC 4.3.1.19). Catalysed by threonine dehydratase: 117920782.
* Daidzein <=> 2'-Hydroxydaidzein. Daidzein + [Reduced NADPH---hemoprotein reductase] + Oxygen <=> 2'-Hydroxydaidzein + [Oxidized NADPH---hemoprotein reductase] + H2O (R06606, EC 1.14.14.90). Catalysed by isoflavone/4'-methoxyisoflavone 2'-hydroxylase: 117917263, 117917285, 117917291, 117917293, 117917766, 117917770, 117917771, 117919082, 117919083, 117919383, 117927910.
* Pseudobaptigenin <=> 2',7-Dihydroxy-4',5'-methylenedioxyisoflavone. Pseudobaptigenin + [Reduced NADPH---hemoprotein reductase] + Oxygen <=> 2',7-Dihydroxy-4',5'-methylenedioxyisoflavone + [Oxidized NADPH---hemoprotein reductase] + H2O (R07746, EC 1.14.14.90). Catalysed by isoflavone/4'-methoxyisoflavone 2'-hydroxylase: 117917263, 117917285, 117917291, 117917293, 117917766, 117917770, 117917771, 117919082, 117919083, 117919383, 117927910.
